Arnold2014_fum2_Cold_Loopless_Cyclic_Nmin (HAHerrmann/FluxSamplingCol0Fum2): leucine synthesis
Organism: Arabidopsis thaliana
6 reactions and 14 genes.

1. 2-IPM synthase, EC 2.3.3.13
   Acetyl-Coenzyme A + 3-Methyl-2-oxobutanoate + H2O, water → CoA + H+, proton + 2-Isopropylmalate  (chloroplast)
   Genes: 2*(MAML-4) or 4*(IMS1) Closed in the default model.

2. 3-IPM dehydratase, EC 4.2.1.33
   2-Isopropylmalate → H2O, water + 2-Isopropylmaleate  (chloroplast)
   Genes: (AT2G43090 or IPMI2 or IPMI1) and IIL1 Closed in the default model.

3. 3-IPM dehydratase, EC 4.2.1.33
   H2O, water + 2-Isopropylmaleate → 3-Isopropylmalate  (chloroplast)
   Genes: (AT2G43090 or IPMI2 or IPMI1) and IIL1 Closed in the default model.

4. 3-IPM dehydrogenase, EC 1.1.1.85
   3-Isopropylmalate + NAD+ → H+, proton + NADH + 2-Isopropyl-3-oxosuccinate  (chloroplast)
   Genes: IMD2 or IMD1 or IMD3 Closed in the default model.

5. spontaneous
   H+, proton + 2-Isopropyl-3-oxosuccinate → CO2, carbon dioxide + 4-Methyl-2-oxopentanoate  (chloroplast) Closed in the default model.

6. B.-chain-aa transaminase, EC 2.6.1.42
   Glutamate + 4-Methyl-2-oxopentanoate → alpha-Ketoglutarate, 2-Oxoglutarate + Leucine  (chloroplast)
   Genes: BCAT3 or BCAT-2 or ATBCAT-5 Closed in the default model.